Biosynthesis of nucleotide sugars - Acetomicrobium mobile
KEGG pathway amo01250
Organism: Acetomicrobium mobile (Prokaryotes > Bacteria > Synergistota > Acetomicrobium)
The steps and any description are KEGG's general ones. This genome's genes are matched to them by orthology.
Class: Pathway map

UDP-MurNAc biosynthesis, Fru-6P => UDP-MurNAc (module M00995, complete in this genome)
1. D-Fructose 6-phosphate => D-Glucosamine 6-phosphate. L-Glutamine + D-Fructose 6-phosphate <=> L-Glutamate + D-Glucosamine 6-phosphate (R00768, EC 2.6.1.16). Catalysed by glutamine---fructose-6-phosphate transaminase (isomerizing): Anamo_1042.
2. D-Glucosamine 6-phosphate => alpha-D-Glucosamine 1-phosphate. alpha-D-Glucosamine 1-phosphate <=> D-Glucosamine 6-phosphate (R02060, EC 5.4.2.10). Catalysed by phosphoglucosamine mutase: Anamo_0669.
3. alpha-D-Glucosamine 1-phosphate => N-Acetyl-alpha-D-glucosamine 1-phosphate. Acetyl-CoA + alpha-D-Glucosamine 1-phosphate <=> CoA + N-Acetyl-alpha-D-glucosamine 1-phosphate (R05332, EC 2.3.1.157). Catalysed by bifunctional UDP-N-acetylglucosamine pyrophosphorylase / glucosamine-1-phosphate N-acetyltransferase: Anamo_0674.
4. N-Acetyl-alpha-D-glucosamine 1-phosphate => UDP-N-acetyl-alpha-D-glucosamine. UTP + N-Acetyl-alpha-D-glucosamine 1-phosphate <=> Diphosphate + UDP-N-acetyl-alpha-D-glucosamine (R00416, EC 2.7.7.23). Catalysed by bifunctional UDP-N-acetylglucosamine pyrophosphorylase / glucosamine-1-phosphate N-acetyltransferase: Anamo_0674.
5. UDP-N-acetyl-alpha-D-glucosamine => UDP-N-acetyl-3-(1-carboxyvinyl)-D-glucosamine. Phosphoenolpyruvate + UDP-N-acetyl-alpha-D-glucosamine <=> UDP-N-acetyl-3-(1-carboxyvinyl)-D-glucosamine + Orthophosphate (R00660, EC 2.5.1.7). Catalysed by UDP-N-acetylglucosamine 1-carboxyvinyltransferase: Anamo_0761.
6. UDP-N-acetyl-3-(1-carboxyvinyl)-D-glucosamine => UDP-N-acetylmuramate. UDP-N-acetylmuramate + NAD+ <=> UDP-N-acetyl-3-(1-carboxyvinyl)-D-glucosamine + NADH + H+ (R03191, EC 1.3.1.98). Catalysed by UDP-N-acetylmuramate dehydrogenase: Anamo_0022. Alternatively: UDP-N-acetylmuramate + NADP+ <=> UDP-N-acetyl-3-(1-carboxyvinyl)-D-glucosamine + NADPH + H+ (R03192, EC 1.3.1.98). Catalysed by UDP-N-acetylmuramate dehydrogenase: Anamo_0022.

CMP-KDO biosynthesis, ribulose-5P => CMP-KDO (module M00063, complete in this genome)
1. D-Ribulose 5-phosphate => D-Arabinose 5-phosphate. D-Arabinose 5-phosphate <=> D-Ribulose 5-phosphate (R01530, EC 5.3.1.13). Catalysed by arabinose-5-phosphate isomerase: Anamo_0325.
2. D-Arabinose 5-phosphate => 3-Deoxy-D-manno-octulosonate 8-phosphate. 3-Deoxy-D-manno-octulosonate 8-phosphate + Orthophosphate <=> Phosphoenolpyruvate + D-Arabinose 5-phosphate + H2O (R03254, EC 2.5.1.55). Catalysed by 2-dehydro-3-deoxyphosphooctonate aldolase (KDO 8-P synthase): Anamo_0324.
3. 3-Deoxy-D-manno-octulosonate 8-phosphate => 3-Deoxy-D-manno-octulosonate. 3-Deoxy-D-manno-octulosonate 8-phosphate + H2O <=> 3-Deoxy-D-manno-octulosonate + Orthophosphate (R03350, EC 3.1.3.45). Catalysed by 3-deoxy-D-manno-octulosonate 8-phosphate phosphatase (KDO 8-P phosphatase): Anamo_0315.
4. 3-Deoxy-D-manno-octulosonate => CMP-3-deoxy-D-manno-octulosonate. CTP + 3-Deoxy-D-manno-octulosonate <=> Diphosphate + CMP-3-deoxy-D-manno-octulosonate (R03351, EC 2.7.7.38). Catalysed by 3-deoxy-manno-octulosonate cytidylyltransferase (CMP-KDO synthetase): Anamo_0323.

dTDP-L-Rha biosynthesis, Glc-1P => dTDP-L-Rha (module M00793, complete in this genome)
1. D-Glucose 1-phosphate => dTDP-glucose. dTTP + D-Glucose 1-phosphate <=> Diphosphate + dTDP-glucose (R02328, EC 2.7.7.24). Catalysed by glucose-1-phosphate thymidylyltransferase: Anamo_1229.
2. dTDP-glucose => dTDP-4-oxo-6-deoxy-D-glucose. dTDP-glucose <=> dTDP-4-oxo-6-deoxy-D-glucose + H2O (R06513, EC 4.2.1.46). Catalysed by dTDP-glucose 4,6-dehydratase: Anamo_1231.
3. dTDP-4-oxo-6-deoxy-D-glucose <=> dTDP-4-dehydro-beta-L-rhamnose (R06514, EC 5.1.3.13). Catalysed by dTDP-4-dehydrorhamnose 3,5-epimerase: Anamo_1228.
4. dTDP-4-dehydro-beta-L-rhamnose => dTDP-L-rhamnose. dTDP-L-rhamnose + NADP+ <=> dTDP-4-dehydro-beta-L-rhamnose + NADPH + H+ (R02777, EC 1.1.1.133). Catalysed by dTDP-4-dehydrorhamnose reductase: Anamo_1232.

GDP-DDmanHep biosynthesis, sedoheptulose-7P => GDP-DDmanHep (module M01028, complete in this genome)
1. Sedoheptulose 7-phosphate <=> D-glycero-alpha-D-manno-Heptose 7-phosphate (R09769, EC 5.3.1.28). Catalysed by D-sedoheptulose 7-phosphate isomerase: Anamo_1481.
2. D-glycero-alpha-D-manno-Heptose 7-phosphate => D-glycero-alpha-D-manno-Heptose 1,7-bisphosphate. D-glycero-alpha-D-manno-Heptose 7-phosphate + ATP <=> D-glycero-alpha-D-manno-Heptose 1,7-bisphosphate + ADP (R09770, EC 2.7.1.168). Catalysed by D-glycero-alpha-D-manno-heptose-7-phosphate kinase: Anamo_1882.
3. D-glycero-alpha-D-manno-Heptose 1,7-bisphosphate => D-glycero-alpha-D-manno-Heptose 1-phosphate. D-glycero-alpha-D-manno-Heptose 1,7-bisphosphate + H2O <=> D-glycero-alpha-D-manno-Heptose 1-phosphate + Orthophosphate (R09771, EC 3.1.3.83). Catalysed by D-glycero-D-manno-heptose 1,7-bisphosphate phosphatase: Anamo_1477.
4. D-glycero-alpha-D-manno-Heptose 1-phosphate => GDP-D-glycero-alpha-D-manno-heptose. D-glycero-alpha-D-manno-Heptose 1-phosphate + GTP <=> GDP-D-glycero-alpha-D-manno-heptose + Diphosphate (R09772, EC 2.7.7.71). Catalysed by D-glycero-alpha-D-manno-heptose 1-phosphate guanylyltransferase: Anamo_1480.

UDP-GlcA/GalA biosynthesis, UDP-Glc => UDP-GlcA => UDP-GalA (module M00999, complete in this genome)
1. UDP-glucose => UDP-glucuronate. UDP-glucose + H2O + 2 NAD+ <=> UDP-glucuronate + 2 NADH + 2 H+ (R00286, EC 1.1.1.22). Catalysed by UDPglucose 6-dehydrogenase: Anamo_1184.
2. UDP-glucuronate <=> UDP-D-galacturonate (R01385, EC 5.1.3.6). Catalysed by UDP-glucuronate 4-epimerase: Anamo_1185.

ADP-LDmanHep biosynthesis, sedoheptulose-7P => ADP-LDmanHep (module M00064, partly present)
1. Sedoheptulose 7-phosphate <=> D-glycero-beta-D-manno-Heptose 7-phosphate (R05645, EC 5.3.1.28). Catalysed by D-sedoheptulose 7-phosphate isomerase: Anamo_1481.
2. D-glycero-beta-D-manno-Heptose 7-phosphate => D-glycero-beta-D-manno-Heptose 1,7-bisphosphate. ATP + D-glycero-beta-D-manno-Heptose 7-phosphate <=> ADP + D-glycero-beta-D-manno-Heptose 1,7-bisphosphate (R05646, EC 2.7.1.167). Catalysed by D-glycero-beta-D-manno-heptose-7-phosphate kinase: Anamo_1793.
3. D-glycero-beta-D-manno-Heptose 1,7-bisphosphate => D-glycero-beta-D-manno-Heptose 1-phosphate. D-glycero-beta-D-manno-Heptose 1,7-bisphosphate + H2O <=> D-glycero-beta-D-manno-Heptose 1-phosphate + Orthophosphate (R05647, EC 3.1.3.82). Catalysed by D-glycero-D-manno-heptose 1,7-bisphosphate phosphatase: Anamo_1477.
4. D-glycero-beta-D-manno-Heptose 1-phosphate => ADP-D-glycero-beta-D-manno-heptose. Reaction R05644. No gene is listed for this step.
5. ADP-D-glycero-beta-D-manno-heptose => ADP-L-glycero-beta-D-manno-heptose. Reaction R05176. No gene is listed for this step.

UDP-ManNAc3NAcA biosynthesis, UDP-GlcNAc => UDP-ManNAc3NAcA (module M01035, partly present)
1. UDP-N-acetyl-alpha-D-glucosamine => UDP-N-acetyl-2-amino-2-deoxy-D-glucuronate. UDP-N-acetyl-alpha-D-glucosamine + 2 NAD+ + H2O <=> UDP-N-acetyl-2-amino-2-deoxy-D-glucuronate + 2 NADH + 2 H+ (R00421, EC 1.1.1.136). Catalysed by UDP-N-acetyl-D-glucosamine dehydrogenase: Anamo_1201.
2. UDP-N-acetyl-2-amino-2-deoxy-D-glucuronate => UDP-2-acetamido-2-deoxy-alpha-D-ribo-hex-3-uluronate. Reaction R10140. No gene is listed for this step.
3. UDP-2-acetamido-2-deoxy-alpha-D-ribo-hex-3-uluronate => UDP-2-acetamido-3-amino-2,3-dideoxy-alpha-D-glucuronate. Reaction R10141. No gene is listed for this step.
4. UDP-2-acetamido-3-amino-2,3-dideoxy-alpha-D-glucuronate => UDP-2,3-diacetamido-2,3-dideoxy-alpha-D-glucuronate. Acetyl-CoA + UDP-2-acetamido-3-amino-2,3-dideoxy-alpha-D-glucuronate <=> CoA + UDP-2,3-diacetamido-2,3-dideoxy-alpha-D-glucuronate (R10100, EC 2.3.1.201). Catalysed by UDP-2-acetamido-3-amino-2,3-dideoxy-glucuronate N-acetyltransferase: Anamo_1199.
5. UDP-2,3-diacetamido-2,3-dideoxy-alpha-D-glucuronate <=> UDP-2,3-diacetamido-2,3-dideoxy-alpha-D-mannuronate (R09600, EC 5.1.3.23). Catalysed by UDP-GlcNAc3NAcA epimerase: Anamo_1187.

CMP-Pse5Ac7Ac biosynthesis, UDP-GlcNAc => CMP-Pse5Ac7Ac (module M01007, partly present)
1. UDP-N-acetyl-alpha-D-glucosamine => UDP-2-acetamido-2,6-dideoxy-beta-L-arabino-hexos-4-ulose. UDP-N-acetyl-alpha-D-glucosamine <=> UDP-2-acetamido-2,6-dideoxy-beta-L-arabino-hexos-4-ulose + H2O (R09697, EC 4.2.1.115). Catalysed by UDP-N-acetylglucosamine 4,6-dehydratase: Anamo_0533.
2. UDP-2-acetamido-2,6-dideoxy-beta-L-arabino-hexos-4-ulose => UDP-4-amino-4,6-dideoxy-N-acetyl-beta-L-altrosamine. Reaction R09825. No gene is listed for this step.
3. UDP-4-amino-4,6-dideoxy-N-acetyl-beta-L-altrosamine => UDP-2,4-bis(acetamido)-2,4,6-trideoxy-beta-L-altropyranose. Reaction R09842. No gene is listed for this step.
4. UDP-2,4-bis(acetamido)-2,4,6-trideoxy-beta-L-altropyranose => 2,4-Bis(acetamido)-2,4,6-trideoxy-beta-L-altropyranose. UDP-2,4-bis(acetamido)-2,4,6-trideoxy-beta-L-altropyranose + H2O <=> 2,4-Bis(acetamido)-2,4,6-trideoxy-beta-L-altropyranose + UDP (R09834, EC 3.6.1.57). Catalysed by UDP-2,4-diacetamido-2,4,6-trideoxy-beta-L-altropyranose hydrolase: Anamo_0536.
5. 2,4-Bis(acetamido)-2,4,6-trideoxy-beta-L-altropyranose => Pseudaminic acid. 2,4-Bis(acetamido)-2,4,6-trideoxy-beta-L-altropyranose + Phosphoenolpyruvate + H2O <=> Pseudaminic acid + Orthophosphate (R09841, EC 2.5.1.97). Catalysed by pseudaminic acid synthase: Anamo_0538.
6. Pseudaminic acid => CMP-pseudaminic acid. Reaction R09843. No gene is listed for this step.

UDP-Glc biosynthesis, Glc => UDP-Glc (module M00549, partly present)
1. alpha-D-Glucose => alpha-D-Glucose 6-phosphate. ATP + alpha-D-Glucose <=> ADP + alpha-D-Glucose 6-phosphate (R01786, EC 2.7.1.2). Catalysed by glucokinase: Anamo_0236.
2. alpha-D-Glucose 6-phosphate => D-Glucose 1-phosphate. Reaction R00959. No gene is listed for this step.
3. D-Glucose 1-phosphate => UDP-glucose. UTP + D-Glucose 1-phosphate <=> Diphosphate + UDP-glucose (R00289, EC 2.7.7.9). Catalysed by UTP--glucose-1-phosphate uridylyltransferase: Anamo_0670.

GDP-D-Rha biosynthesis, GDP-Man => GDP-D-Rha (module M01018, partly present)
1. GDP-mannose => GDP-4-dehydro-6-deoxy-D-mannose. Reaction R00888. No gene is listed for this step.
2. GDP-4-dehydro-6-deoxy-D-mannose => GDP-6-deoxy-D-mannose. GDP-6-deoxy-D-mannose + NAD+ <=> GDP-4-dehydro-6-deoxy-D-mannose + NADH + H+ (R03397, EC 1.1.1.281). Catalysed by GDP-4-dehydro-6-deoxy-D-mannose reductase: Anamo_1479, Anamo_1883. Alternatively: GDP-6-deoxy-D-mannose + NADP+ <=> GDP-4-dehydro-6-deoxy-D-mannose + NADPH + H+ (R03399, EC 1.1.1.281). Catalysed by GDP-4-dehydro-6-deoxy-D-mannose reductase: Anamo_1479, Anamo_1883.

Further reactions
- UDP-N-acetyl-alpha-D-glucosamine <=> UDP-N-acetyl-D-mannosamine (R00420, EC 5.1.3.14). Catalysed by UDP-N-acetylglucosamine 2-epimerase (non-hydrolysing): Anamo_0760.
- UDP-glucose <=> UDP-alpha-D-galactose (R00291, EC 5.1.3.2). Catalysed by UDP-glucose 4-epimerase: Anamo_1700.
- D-Glucose 1-phosphate => ADP-glucose. ATP + D-Glucose 1-phosphate <=> Diphosphate + ADP-glucose (R00948, EC 2.7.7.27). Catalysed by glucose-1-phosphate adenylyltransferase: Anamo_1689.
- alpha-D-Glucose 6-phosphate <=> D-Fructose 6-phosphate (R13199, EC 5.3.1.9). Catalysed by glucose-6-phosphate isomerase: Anamo_1494.

Modules complete in this genome
- CMP-KDO biosynthesis, ribulose-5P => CMP-KDO (M00063)
- dTDP-L-Rha biosynthesis, Glc-1P => dTDP-L-Rha (M00793)
- UDP-GlcNAc biosynthesis, prokaryotes, Fru-6P => UDP-GlcNAc (M00909)
- UDP-MurNAc biosynthesis, Fru-6P => UDP-MurNAc (M00995)
- GDP-DDmanHep biosynthesis, sedoheptulose-7P => GDP-DDmanHep (M01028)
- UDP-GlcA/GalA biosynthesis, UDP-Glc => UDP-GlcA => UDP-GalA (M00999)
